SRR9220006.asm1 (Gibbons-Lab/2021_microbiome_course_data): Glycerophospholipid metabolism
Organism: an organism or community that the file does not name
88 reactions and 8 genes.
The model file names no subsystems; reactions are grouped by the subsystem or pathway that their identifiers have in BiGG, VMH, KEGG or MetaCyc, so a group may be only a fragment of its pathway.

reaction | equation | compartment | EC | gene rule | PMID
2-acyl-glycerophospho-ethanolamine acyltransferase (n-C12:0) | 2-Acyl-sn-glycero-3-phosphoethanolamine (n-C12:0) + ATP + Dodecanoate (n-C12:0) → AMP + Phosphatidylethanolamine (didodecanoyl, n-C12:0) + Diphosphate | cytosol | - | k141_34_70 | -
2-acyl-glycerophospho-ethanolamine acyltransferase (n-C14:0) | 2-Acyl-sn-glycero-3-phosphoethanolamine (n-C14:0) + ATP + Tetradecanoate (n-C14:0) → AMP + Phosphatidylethanolamine (ditetradecanoyl, n-C14:0) + Diphosphate | cytosol | - | k141_34_70 | -
2-acyl-glycerophospho-ethanolamine acyltransferase (n-C16:0) | 2-Acyl-sn-glycero-3-phosphoethanolamine (n-C16:0) + ATP + Hexadecanoate (n-C16:0) → AMP + Phosphatidylethanolamine (dihexadecanoyl, n-C16:0) + Diphosphate | cytosol | 2.3.1.40 | k141_34_70 | -
2-acyl-glycerophospho-ethanolamine acyltransferase (n-C18:0) | 2-Acyl-sn-glycero-3-phosphoethanolamine (n-C18:0) + ATP + Octadecanoate (n-C18:0) → AMP + Phosphatidylethanolamine (dioctadecanoyl, n-C18:0) + Diphosphate | cytosol | 2.3.1.40 | k141_34_70 | -
2-acyl-glycerophospho-ethanolamine acyltransferase (n-C18:1) | 2-Acyl-sn-glycero-3-phosphoethanolamine (n-C18:1) + ATP + Octadecenoate (n-C18:1) → AMP + Phosphatidylethanolamine (dioctadec-11-enoyl, n-C18:1) + Diphosphate | cytosol | - | k141_34_70 | -
2-acyl-glycerophospho-glycerol acyltransferase (n-C12:0) | 2-Acyl-sn-glycero-3-phosphoglycerol (n-C12:0) + ATP + Dodecanoate (n-C12:0) → AMP + Phosphatidylglycerol (didodecanoyl, n-C12:0) + Diphosphate | cytosol | - | k141_34_70 | -
2-acyl-glycerophospho-glycerol acyltransferase (n-C14:0) | 2-Acyl-sn-glycero-3-phosphoglycerol (n-C14:0) + ATP + Tetradecanoate (n-C14:0) → AMP + Phosphatidylglycerol (ditetradecanoyl, n-C14:0) + Diphosphate | cytosol | - | k141_34_70 | -
2-acyl-glycerophospho-glycerol acyltransferase (n-C16:0) | 2-Acyl-sn-glycero-3-phosphoglycerol (n-C16:0) + ATP + Hexadecanoate (n-C16:0) → AMP + Phosphatidylglycerol (dihexadecanoyl, n-C16:0) + Diphosphate | cytosol | - | k141_34_70 | -
Cardiolipin synthase (n-C16:0) | 2 Phosphatidylglycerol (dihexadecanoyl, n-C16:0) ⇌ Cardiolipin (tetrahexadecanoyl, n-C16:0) + Glycerol | cytosol | - | - | -
CLS | CDP-1,2-dihexadecanoylglycerol + Phosphatidylglycerol (dihexadecanoyl, n-C16:0) ⇌ Cardiolipin (tetrahexadecanoyl, n-C16:0) + CMP + H+ | cytosol | - | - | -
2-acyl-glycerophospho-glycerol acyltransferase (n-C18:0) | 2-Acyl-sn-glycero-3-phosphoglycerol (n-C18:0) + ATP + Octadecanoate (n-C18:0) → AMP + Phosphatidylglycerol (dioctadecanoyl, n-C18:0) + Diphosphate | cytosol | - | k141_34_70 | -
2-acyl-glycerophospho-glycerol acyltransferase (n-C18:1) | 2-Acyl-sn-glycero-3-phosphoglycerol (n-C18:1) + ATP + Octadecenoate (n-C18:1) → AMP + Phosphatidylglycerol (dioctadec-11-enoyl, n-C18:1) + Diphosphate | cytosol | - | k141_34_70 | -
Diacylglycerol kinase (n-C14:0) | 1,2-Diacyl-sn-glycerol (ditetradecanoyl, n-C14:0) + ATP → ADP + H+ + 1,2-ditetradecanoyl-sn-glycerol 3-phosphate | cytosol | - | - | -
CDP-diacylglycerol synthetase (n-C14:0) | CTP + H+ + 1,2-ditetradecanoyl-sn-glycerol 3-phosphate → CDP-1,2-ditetradecanoylglycerol + Diphosphate | cytosol | 2.7.7.41 | k141_22_120 | -
Phosphatidylglycerol synthase (n-C14:0) | CDP-1,2-ditetradecanoylglycerol + Glycerol 3-phosphate → CMP + H+ + Phosphatidylglycerophosphate (ditetradecanoyl, n-C14:0) | cytosol | - | k141_22_109 or k141_33_93 | -
Diacylglycerol kinase (n-C14:1) | 1,2-Diacyl-sn-glycerol (ditetradec-7-enoyl, n-C14:1) + ATP → ADP + H+ + 1,2-ditetradec-7-enoyl-sn-glycerol 3-phosphate | cytosol | - | - | -
CDP-diacylglycerol synthetase (n-C14:1) | CTP + H+ + 1,2-ditetradec-7-enoyl-sn-glycerol 3-phosphate → CDP-1,2-ditetradec-7-enoylglycerol + Diphosphate | cytosol | 2.7.7.41 | k141_22_120 | -
Phosphatidylglycerol synthase (n-C14:1) | CDP-1,2-ditetradec-7-enoylglycerol + Glycerol 3-phosphate → CMP + H+ + Phosphatidylglycerophosphate (ditetradec-7-enoyl, n-C14:1) | cytosol | - | k141_22_109 or k141_33_93 | -
Diacylglycerol kinase (n-C16:0) | 1,2-Diacyl-sn-glycerol (dihexadecanoyl, n-C16:0) + ATP → ADP + H+ + 1,2-dihexadecanoyl-sn-glycerol 3-phosphate | cytosol | 2.7.1.107 | - | -
CDP-diacylglycerol synthetase (n-C16:0) | CTP + H+ + 1,2-dihexadecanoyl-sn-glycerol 3-phosphate → CDP-1,2-dihexadecanoylglycerol + Diphosphate | cytosol | 2.7.7.41 | k141_22_120 | -
CDP-Diacylglycerol pyrophostatase (n-C16:0) | CDP-1,2-dihexadecanoylglycerol + H2O → CMP + 2 H+ + 1,2-dihexadecanoyl-sn-glycerol 3-phosphate | cytosol | 3.6.1.26 | - | -
Phosphatidylglycerol synthase (n-C16:0) | CDP-1,2-dihexadecanoylglycerol + Glycerol 3-phosphate → CMP + H+ + Phosphatidylglycerophosphate (dihexadecanoyl, n-C16:0) | cytosol | 2.7.8.5 | k141_22_109 or k141_33_93 | -
Phosphatidylglycerol phosphate phosphatase (n-C16:0) | H2O + Phosphatidylglycerophosphate (dihexadecanoyl, n-C16:0) → Phosphatidylglycerol (dihexadecanoyl, n-C16:0) + Phosphate | cytosol | 3.1.3.27 | k141_30_35 | -
Diacylglycerol kinase (n-C16:1) | 1,2-Diacyl-sn-glycerol (dihexadec-9-enoyl, n-C16:1) + ATP → ADP + H+ + 1,2-dihexadec-9-enoyl-sn-glycerol 3-phosphate | cytosol | - | - | -
CDP-diacylglycerol synthetase (n-C16:1) | CTP + H+ + 1,2-dihexadec-9-enoyl-sn-glycerol 3-phosphate → CDP-1,2-dihexadec-9-enoylglycerol + Diphosphate | cytosol | 2.7.7.41 | k141_22_120 | -
Phosphatidylglycerol synthase (n-C16:1) | CDP-1,2-dihexadec-9-enoylglycerol + Glycerol 3-phosphate → CMP + H+ + Phosphatidylglycerophosphate (dihexadec-9-enoyl, n-C16:1) | cytosol | 2.7.8.5 | k141_22_109 or k141_33_93 | -
Diacylglycerol kinase (n-C18:0) | 1,2-Diacyl-sn-glycerol (dioctadecanoyl, n-C18:0) + ATP → ADP + H+ + 1,2-dioctadecanoyl-sn-glycerol 3-phosphate | cytosol | - | - | -
CDP-diacylglycerol synthetase (n-C18:0) | CTP + H+ + 1,2-dioctadecanoyl-sn-glycerol 3-phosphate → CDP-1,2-dioctadecanoylglycerol + Diphosphate | cytosol | 2.7.7.41 | k141_22_120 | -
Phosphatidylglycerol synthase (n-C18:0) | CDP-1,2-dioctadecanoylglycerol + Glycerol 3-phosphate → CMP + H+ + Phosphatidylglycerophosphate (dioctadecanoyl, n-C18:0) | cytosol | 2.7.8.5 | k141_22_109 or k141_33_93 | -
Diacylglycerol kinase (n-C18:1) | 1,2-Diacyl-sn-glycerol (dioctadec-11-enoyl, n-C18:1) + ATP → ADP + H+ + 1,2-dioctadec-11-enoyl-sn-glycerol 3-phosphate | cytosol | - | - | -
CDP-diacylglycerol synthetase (n-C18:1) | CTP + H+ + 1,2-dioctadec-11-enoyl-sn-glycerol 3-phosphate → CDP-1,2-dioctadec-11-enoylglycerol + Diphosphate | cytosol | 2.7.7.41 | k141_22_120 | -
Phosphatidylglycerol synthase (n-C18:1) | CDP-1,2-dioctadec-11-enoylglycerol + Glycerol 3-phosphate → CMP + H+ + Phosphatidylglycerophosphate (dioctadec-11-enoyl, n-C18:1) | cytosol | 2.7.8.5 | k141_22_109 or k141_33_93 | -
Glycerol 3 phosphate dehydrogenase  NAD | Dihydroxyacetone phosphate + H+ + Nicotinamide adenine dinucleotide - reduced ⇌ Glycerol 3-phosphate + Nicotinamide adenine dinucleotide | cytosol | 1.1.1.8, 1.1.1.94 | k141_31_246 | -
Glycerol-3-phosphate acyltransferase (C12:0) | Dodecanoyl-ACP (n-C12:0ACP) + Glycerol 3-phosphate → 1-dodecanoyl-sn-glycerol 3-phosphate + Acyl carrier protein | cytosol | 2.3.1.15 | - | -
1-tetradecanoyl-sn-glycerol 3-phosphate O-acyltransferase (n-C12:0) | 1-dodecanoyl-sn-glycerol 3-phosphate + Dodecanoyl-ACP (n-C12:0ACP) → Acyl carrier protein + 1,2-didodecanoyl-sn-glycerol 3-phosphate | cytosol | 2.3.1.51 | k141_33_83 | -
CDP-diacylglycerol synthetase (n-C12:0) | CTP + H+ + 1,2-didodecanoyl-sn-glycerol 3-phosphate → CDP-1,2-didodecanoylglycerol + Diphosphate | cytosol | 2.7.7.41 | k141_22_120 | -
Phosphatidylglycerol synthase (n-C12:0) | CDP-1,2-didodecanoylglycerol + Glycerol 3-phosphate → CMP + H+ + Phosphatidylglycerophosphate (didodecanoyl, n-C12:0) | cytosol | 2.7.8.5 | k141_22_109 or k141_33_93 | -
Glycerol-3-phosphate acyltransferase (C14:1) | Glycerol 3-phosphate + Cis-tetradec-7-enoyl-[acyl-carrier protein] (n-C14:1) → 1-tetradec-7-enoyl-sn-glycerol 3-phosphate + Acyl carrier protein | cytosol | 2.3.1.15 | - | -
1-tetradec-7-enoyl-sn-glycerol 3-phosphate O-acyltransferase (n-C14:1) | 1-tetradec-7-enoyl-sn-glycerol 3-phosphate + Cis-tetradec-7-enoyl-[acyl-carrier protein] (n-C14:1) → Acyl carrier protein + 1,2-ditetradec-7-enoyl-sn-glycerol 3-phosphate | cytosol | 2.3.1.51 | k141_33_83 | -
Glycerol-3-phosphate acyltransferase (C16:1) | Glycerol 3-phosphate + Cis-hexadec-9-enoyl-[acyl-carrier protein] (n-C16:1) → 1-hexadec-9-enoyl-sn-glycerol 3-phosphate + Acyl carrier protein | cytosol | 2.3.1.15 | - | -
1-hexadec-7-enoyl-sn-glycerol 3-phosphate O-acyltransferase (n-C16:1) | 1-hexadec-9-enoyl-sn-glycerol 3-phosphate + Cis-hexadec-9-enoyl-[acyl-carrier protein] (n-C16:1) → Acyl carrier protein + 1,2-dihexadec-9-enoyl-sn-glycerol 3-phosphate | cytosol | 2.3.1.51 | k141_33_83 | -
Glycerophosphodiester phosphodiesterase (Glycerophosphocholine) | Sn-Glycero-3-phosphocholine + H2O → Choline + Glycerol 3-phosphate + H+ | cytosol | 3.1.4.2, 3.1.4.46 | k141_31_183 | -
Glycerophosphodiester phosphodiesterase (Glycerophosphoethanolamine) | Sn-Glycero-3-phosphoethanolamine + H2O → Ethanolamine + Glycerol 3-phosphate + H+ | cytosol | 3.1.4.2, 3.1.4.46 | k141_31_183 | -
Glycerophosphodiester phosphodiesterase (Glycerophosphoinositol) | Sn-Glycero-3-phospho-1-inositol + H2O → Glycerol 3-phosphate + H+ + Myo-Inositol | cytosol | 3.1.4.44 | k141_31_183 | -
Lysophospholipase L2 (2-acylglycerophosphoglycerol, n-C14:1) | 2-Acyl-sn-glycero-3-phosphoglycerol (n-C14:1) + H2O → Glycerophosphoglycerol + H+ + Tetradecenoate (n-C14:1) | cytosol | - | - | -
Glycerophosphodiester phosphodiesterase (Glycerophosphoglycerol) | Glycerophosphoglycerol + H2O → Glycerol 3-phosphate + Glycerol + H+ | cytosol | 3.1.4.46 | k141_31_183 | -
2-acyl-glycerophospho-ethanolamine acyltransferase (n-C14:1) | 2-Acyl-sn-glycero-3-phosphoethanolamine (n-C14:1) + ATP + Tetradecenoate (n-C14:1) → AMP + Phosphatidylethanolamine (ditetradec-7-enoyl, n-C14:1) + Diphosphate | cytosol | - | k141_34_70 | -
2-acyl-glycerophospho-glycerol acyltransferase (n-C14:1) | 2-Acyl-sn-glycero-3-phosphoglycerol (n-C14:1) + ATP + Tetradecenoate (n-C14:1) → AMP + Phosphatidylglycerol (ditetradec-7-enoyl, n-C14:1) + Diphosphate | cytosol | - | k141_34_70 | -
Lysophospholipase L2 (2-acylglycerophosphoglycerol, n-C16:1) | 2-Acyl-sn-glycero-3-phosphoglycerol (n-C16:1) + H2O → Glycerophosphoglycerol + H+ + Hexadecenoate (n-C16:1) | cytosol | - | - | -
2-acyl-glycerophospho-ethanolamine acyltransferase (n-C16:1) | 2-Acyl-sn-glycero-3-phosphoethanolamine (n-C16:1) + ATP + Hexadecenoate (n-C16:1) → AMP + Phosphatidylethanolamine (dihexadec-9enoyl, n-C16:1) + Diphosphate | cytosol | - | k141_34_70 | -
2-acyl-glycerophospho-glycerol acyltransferase (n-C16:1) | 2-Acyl-sn-glycero-3-phosphoglycerol (n-C16:1) + ATP + Hexadecenoate (n-C16:1) → AMP + Phosphatidylglycerol (dihexadec-9-enoyl, n-C16:1) + Diphosphate | cytosol | - | k141_34_70 | -
Phosphatidate phosphatase (periplasmic, n-C14:1) | H2O + 1,2-ditetradec-7-enoyl-sn-glycerol 3-phosphate → 1,2-Diacyl-sn-glycerol (ditetradec-7-enoyl, n-C14:1) + Phosphate | periplasm | - | - | -
Phosphatidate phosphatase (periplasmic, n-C16:0) | H2O + 1,2-dihexadecanoyl-sn-glycerol 3-phosphate → 1,2-Diacyl-sn-glycerol (dihexadecanoyl, n-C16:0) + Phosphate | periplasm | 3.1.3.4 | - | -
Phosphatidate phosphatase (periplasmic, n-C16:1) | H2O + 1,2-dihexadec-9-enoyl-sn-glycerol 3-phosphate → 1,2-Diacyl-sn-glycerol (dihexadec-9-enoyl, n-C16:1) + Phosphate | periplasm | - | - | -
Phosphatidylglycerol phosphate phosphatase (periplasm, n-C14:0) | H2O + Phosphatidylglycerophosphate (didodecanoyl, n-C12:0) → Phosphatidylglycerol (didodecanoyl, n-C12:0) + Phosphate | periplasm | 3.1.3.27 | - | -
Phospholipase A1 (phosphatidylglycerol, n-C12:0) (periplasm) | H2O + Phosphatidylglycerol (didodecanoyl, n-C12:0) → 2-Acyl-sn-glycero-3-phosphoglycerol (n-C12:0) + Dodecanoate (n-C12:0) + H+ | periplasm | - | - | -
Phospholipase A2 (phosphatidylglycerol, n-C12:0) (periplasm) | H2O + Phosphatidylglycerol (didodecanoyl, n-C12:0) → 1-Acyl-sn-glycero-3-phosphoglycerol (n-C12:0) + Dodecanoate (n-C12:0) + H+ | periplasm | - | - | -
Lysophospholipase L1 (2-acylglycerophosphoglycerol, n-C12:0) (periplasm) | 1-Acyl-sn-glycero-3-phosphoglycerol (n-C12:0) + H2O → Dodecanoate (n-C12:0) + Glycerophosphoglycerol + H+ | periplasm | - | - | -
Phosphatidylglycerol phosphate phosphatase (periplasm, n-C14:0) | H2O + Phosphatidylglycerophosphate (ditetradecanoyl, n-C14:0) → Phosphatidylglycerol (ditetradecanoyl, n-C14:0) + Phosphate | periplasm | - | - | -
Cardiolipin synthase (periplasmic, n-C14:0) | 2 Phosphatidylglycerol (ditetradecanoyl, n-C14:0) ⇌ Cardiolipin (tetratetradecanoyl, n-C14:0) + Glycerol | periplasm | - | - | -
Cardiolipin hydrolase (periplasm, n-C14:0) | Cardiolipin (tetratetradecanoyl, n-C14:0) + H2O → H+ + 1,2-ditetradecanoyl-sn-glycerol 3-phosphate + Phosphatidylglycerol (ditetradecanoyl, n-C14:0) | periplasm | - | - | -
Phosphatidate phosphatase (periplasmic, n-C14:0) | H2O + 1,2-ditetradecanoyl-sn-glycerol 3-phosphate → 1,2-Diacyl-sn-glycerol (ditetradecanoyl, n-C14:0) + Phosphate | periplasm | - | - | -
Phospholipase A1 (phosphatidylglycerol, n-C14:0) (periplasm) | H2O + Phosphatidylglycerol (ditetradecanoyl, n-C14:0) → 2-Acyl-sn-glycero-3-phosphoglycerol (n-C14:0) + H+ + Tetradecanoate (n-C14:0) | periplasm | - | - | -
Cardiolipin synthase (periplasmic, n-C18:0) | 2 Phosphatidylglycerol (dioctadecanoyl, n-C18:0) ⇌ Cardiolipin (tetraoctadecanoyl, n-C18:0) + Glycerol | periplasm | - | - | -
Cardiolipin hydrolase (periplasm, n-C18:0) | Cardiolipin (tetraoctadecanoyl, n-C18:0) + H2O → H+ + 1,2-dioctadecanoyl-sn-glycerol 3-phosphate + Phosphatidylglycerol (dioctadecanoyl, n-C18:0) | periplasm | - | - | -
Phosphatidate phosphatase (periplasmic, n-C18:0) | H2O + 1,2-dioctadecanoyl-sn-glycerol 3-phosphate → 1,2-Diacyl-sn-glycerol (dioctadecanoyl, n-C18:0) + Phosphate | periplasm | - | - | -
Phospholipase A1 (phosphatidylglycerol, n-C18:0) (periplasm) | H2O + Phosphatidylglycerol (dioctadecanoyl, n-C18:0) → 2-Acyl-sn-glycero-3-phosphoglycerol (n-C18:0) + H+ + Octadecanoate (n-C18:0) | periplasm | - | - | -
Cardiolipin synthase (periplasmic, n-C18:1) | 2 Phosphatidylglycerol (dioctadec-11-enoyl, n-C18:1) ⇌ Cardiolipin (tetraoctadec-11-enoyl, n-C18:1) + Glycerol | periplasm | - | - | -
Cardiolipin hydrolase (periplasm, n-C18:1) | Cardiolipin (tetraoctadec-11-enoyl, n-C18:1) + H2O → H+ + 1,2-dioctadec-11-enoyl-sn-glycerol 3-phosphate + Phosphatidylglycerol (dioctadec-11-enoyl, n-C18:1) | periplasm | - | - | -
Phosphatidate phosphatase (periplasmic, n-C18:1) | H2O + 1,2-dioctadec-11-enoyl-sn-glycerol 3-phosphate → 1,2-Diacyl-sn-glycerol (dioctadec-11-enoyl, n-C18:1) + Phosphate | periplasm | - | - | -
Phospholipase A1 (phosphatidylglycerol, n-C18:1) (periplasm) | H2O + Phosphatidylglycerol (dioctadec-11-enoyl, n-C18:1) → 2-Acyl-sn-glycero-3-phosphoglycerol (n-C18:1) + H+ + Octadecenoate (n-C18:1) | periplasm | - | - | -
Phosphatidylglycerol phosphate phosphatase (periplasm, n-C14:1) | H2O + Phosphatidylglycerophosphate (ditetradec-7-enoyl, n-C14:1) → Phosphatidylglycerol (ditetradec-7-enoyl, n-C14:1) + Phosphate | periplasm | - | - | -
Phospholipase A1 (phosphatidylglycerol, n-C14:1) (periplasm) | H2O + Phosphatidylglycerol (ditetradec-7-enoyl, n-C14:1) → 2-Acyl-sn-glycero-3-phosphoglycerol (n-C14:1) + H+ + Tetradecenoate (n-C14:1) | periplasm | - | - | -
Phosphatidylglycerol phosphate phosphatase (periplasm, n-C16:0) | H2O + Phosphatidylglycerophosphate (dihexadecanoyl, n-C16:0) → Phosphatidylglycerol (dihexadecanoyl, n-C16:0) + Phosphate | periplasm | 3.1.3.27 | - | -
Phospholipase A1 (phosphatidylglycerol, n-C16:0) (periplasm) | H2O + Phosphatidylglycerol (dihexadecanoyl, n-C16:0) → 2-Acyl-sn-glycero-3-phosphoglycerol (n-C16:0) + H+ + Hexadecanoate (n-C16:0) | periplasm | - | - | -
Phosphatidylglycerol phosphate phosphatase (periplasm, n-C16:1) | H2O + Phosphatidylglycerophosphate (dihexadec-9-enoyl, n-C16:1) → Phosphatidylglycerol (dihexadec-9-enoyl, n-C16:1) + Phosphate | periplasm | 3.1.3.27 | - | -
Phospholipase A1 (phosphatidylglycerol, n-C16:1) (periplasm) | H2O + Phosphatidylglycerol (dihexadec-9-enoyl, n-C16:1) → 2-Acyl-sn-glycero-3-phosphoglycerol (n-C16:1) + H+ + Hexadecenoate (n-C16:1) | periplasm | - | - | -
Phosphatidylglycerol phosphate phosphatase (periplasm, n-C18:0) | H2O + Phosphatidylglycerophosphate (dioctadecanoyl, n-C18:0) → Phosphatidylglycerol (dioctadecanoyl, n-C18:0) + Phosphate | periplasm | 3.1.3.27 | - | -
Phosphatidylglycerol phosphate phosphatase (periplasm, n-C18:1) | H2O + Phosphatidylglycerophosphate (dioctadec-11-enoyl, n-C18:1) → Phosphatidylglycerol (dioctadec-11-enoyl, n-C18:1) + Phosphate | periplasm | 3.1.3.27 | - | -
Phospholipase A1 (phosphatidylethanolamine, n-C12:0) (periplasm) | H2O + Phosphatidylethanolamine (didodecanoyl, n-C12:0) → 2-Acyl-sn-glycero-3-phosphoethanolamine (n-C12:0) + Dodecanoate (n-C12:0) + H+ | periplasm | - | - | -
Phospholipase A1 (phosphatidylethanolamine, n-C14:0) (periplasm) | H2O + Phosphatidylethanolamine (ditetradecanoyl, n-C14:0) → 2-Acyl-sn-glycero-3-phosphoethanolamine (n-C14:0) + H+ + Tetradecanoate (n-C14:0) | periplasm | - | - | -
Phospholipase A1 (phosphatidylethanolamine, n-C14:1) (periplasm) | H2O + Phosphatidylethanolamine (ditetradec-7-enoyl, n-C14:1) → 2-Acyl-sn-glycero-3-phosphoethanolamine (n-C14:1) + H+ + Tetradecenoate (n-C14:1) | periplasm | - | - | -
Phospholipase A1 (phosphatidylethanolamine, n-C16:0) (periplasm) | H2O + Phosphatidylethanolamine (dihexadecanoyl, n-C16:0) → 2-Acyl-sn-glycero-3-phosphoethanolamine (n-C16:0) + H+ + Hexadecanoate (n-C16:0) | periplasm | 3.1.1.32 | - | -
Phospholipase A1 (phosphatidylethanolamine, n-C16:1) (periplasm) | H2O + Phosphatidylethanolamine (dihexadec-9enoyl, n-C16:1) → 2-Acyl-sn-glycero-3-phosphoethanolamine (n-C16:1) + H+ + Hexadecenoate (n-C16:1) | periplasm | - | - | -
Phospholipase A1 (phosphatidylethanolamine, n-C18:0) (periplasm) | H2O + Phosphatidylethanolamine (dioctadecanoyl, n-C18:0) → 2-Acyl-sn-glycero-3-phosphoethanolamine (n-C18:0) + H+ + Octadecanoate (n-C18:0) | periplasm | 3.1.1.32 | - | -
Phospholipase A1 (phosphatidylethanolamine, n-C18:1) (periplasm) | H2O + Phosphatidylethanolamine (dioctadec-11-enoyl, n-C18:1) → 2-Acyl-sn-glycero-3-phosphoethanolamine (n-C18:1) + H+ + Octadecenoate (n-C18:1) | periplasm | - | - | -
Phospholipase A2 (phosphatidate, n-C12:0) (periplasm) | H2O + 1,2-didodecanoyl-sn-glycerol 3-phosphate → 1-dodecanoyl-sn-glycerol 3-phosphate + Dodecanoate (n-C12:0) + H+ | periplasm | 3.1.1.4 | - | -
Lysophospholipase L1 (2-acylglycerophosphotidate, n-C12:0) (periplasm) | 1-dodecanoyl-sn-glycerol 3-phosphate + H2O → Dodecanoate (n-C12:0) + Glycerol 3-phosphate + H+ | periplasm | 3.1.1.5 | - | -